A KEGG organism pathway
Organism: Peromyscus maniculatus bairdii (prairie deer mouse) (Eukaryotes > Animals > Mammals > Rodents)
Genes are placed on KEGG's reference pathway by orthology. The organism may not use every step.
Only part of this genome's gene assignments is listed here. (part 2 of 2)

Reaction sequence 2:
Step 24: 3-Oxohexanoyl-CoA <=> Butanoyl-CoA + Acetyl-CoA. Acetyl-CoA + Butanoyl-CoA <=> CoA + 3-Oxohexanoyl-CoA (R01177, EC 2.3.1.16, 2.3.1.9). Catalysed by acetyl-CoA C-acetyltransferase: Acat1 (102925324); acetyl-CoA acyltransferase 2: Acaa2; acetyl-CoA acyltransferase: Hadhb; acetyl-CoA acyltransferase 1: 102920646.
Step 25: Butanoyl-CoA <=> Crotonoyl-CoA. Butanoyl-CoA + FAD <=> FADH2 + Crotonoyl-CoA (R01175, EC 1.3.3.6, 1.3.8.1, 1.3.8.7). Catalysed by acyl-CoA oxidase: Acox1, Acox3; butyryl-CoA dehydrogenase: Acads; acyl-CoA dehydrogenase: Acadm; short-chain 2-methylacyl-CoA dehydrogenase: Acadsb.
Step 26: Crotonoyl-CoA <=> (S)-3-Hydroxybutanoyl-CoA. (S)-3-Hydroxybutanoyl-CoA <=> Crotonoyl-CoA + H2O (R03026, EC 4.2.1.17). Catalysed by enoyl-CoA hydratase: Echs1; enoyl-CoA hydratase / 3-hydroxyacyl-CoA dehydrogenase / 3,2-trans-enoyl-CoA isomerase: Ehhadh; enoyl-CoA hydratase / long-chain 3-hydroxyacyl-CoA dehydrogenase: Hadha.
Step 27: (S)-3-Hydroxybutanoyl-CoA <=> Acetoacetyl-CoA. (S)-3-Hydroxybutanoyl-CoA + NAD+ <=> Acetoacetyl-CoA + NADH + H+ (R01975, EC 1.1.1.35). Catalysed by 3-hydroxyacyl-CoA dehydrogenase: Hadh; enoyl-CoA hydratase / 3-hydroxyacyl-CoA dehydrogenase / 3,2-trans-enoyl-CoA isomerase: Ehhadh.
Step 28: Acetoacetyl-CoA <=> Acetyl-CoA. 2 Acetyl-CoA <=> CoA + Acetoacetyl-CoA (R00238, EC 2.3.1.16, 2.3.1.9). Catalysed by acetyl-CoA C-acetyltransferase: Acat1; acetyl-CoA acyltransferase 2: Acaa2; acetyl-CoA acyltransferase: Hadhb; acetyl-CoA acyltransferase 1: 102920646.

Reaction sequence 3:
Step 1: Acyl-CoA + Acetyl-CoA => 3-Oxoacyl-CoA. Acyl-CoA + Acetyl-CoA <=> CoA + 3-Oxoacyl-CoA (R00391, EC 2.3.1.16). Catalysed by acetyl-CoA acyltransferase 2: Acaa2; acetyl-CoA acyltransferase: Hadhb.
Step 2: 3-Oxoacyl-CoA => (3S)-3-Hydroxyacyl-CoA. (3S)-3-Hydroxyacyl-CoA + NAD+ <=> 3-Oxoacyl-CoA + NADH + H+ (R01778, EC 1.1.1.211, 1.1.1.35). Catalysed by 3-hydroxyacyl-CoA dehydrogenase: Hadh; enoyl-CoA hydratase / long-chain 3-hydroxyacyl-CoA dehydrogenase: Hadha.
Step 3: (3S)-3-Hydroxyacyl-CoA => trans-2,3-Dehydroacyl-CoA. (3S)-3-Hydroxyacyl-CoA <=> trans-2,3-Dehydroacyl-CoA + H2O (R02685, EC 4.2.1.17). Catalysed by enoyl-CoA hydratase: Echs1; enoyl-CoA hydratase / long-chain 3-hydroxyacyl-CoA dehydrogenase: Hadha.
Step 4: trans-2,3-Dehydroacyl-CoA => Acyl-CoA. Acyl-CoA + NADP+ <=> trans-2,3-Dehydroacyl-CoA + NADPH + H+ (R07162, EC 1.3.1.38). Catalysed by mitochondrial enoyl-[acyl-carrier protein] reductase / trans-2-enoyl-CoA reductase: Mecr.
Step 5: From the substrate of step 1: Butanoyl-CoA + Acetyl-CoA <=> 3-Oxohexanoyl-CoA. Reaction R01177 (Acat1, Acaa2, Hadhb, 102920646), as in step 24 of reaction sequence 2.
Step 6: 3-Oxohexanoyl-CoA <=> (S)-Hydroxyhexanoyl-CoA. Reaction R04748 (Hadh, Ehhadh, Hadha), as in step 23 of reaction sequence 2.
Step 7: (S)-Hydroxyhexanoyl-CoA <=> trans-Hex-2-enoyl-CoA. Reaction R04749 (Echs1, Ehhadh, Hadha), as in step 22 of reaction sequence 2.
Step 8: trans-Hex-2-enoyl-CoA => Hexanoyl-CoA. trans-Hex-2-enoyl-CoA + NADPH + H+ <=> Hexanoyl-CoA + NADP+ (R06985, EC 1.3.1.38). Catalysed by mitochondrial enoyl-[acyl-carrier protein] reductase / trans-2-enoyl-CoA reductase: Mecr.
Step 9: Hexanoyl-CoA + Acetyl-CoA <=> 3-Oxooctanoyl-CoA. Reaction R04747 (Acaa2, Hadhb, 102920646), as in step 20 of reaction sequence 2.
Step 10: 3-Oxooctanoyl-CoA <=> (S)-3-Hydroxyoctanoyl-CoA. Reaction R04745 (Hadh, Ehhadh, Hadha), as in step 19 of reaction sequence 2.
Step 11: (S)-3-Hydroxyoctanoyl-CoA <=> trans-Oct-2-enoyl-CoA. Reaction R04746 (Echs1, Ehhadh, Hadha), as in step 18 of reaction sequence 2.
Step 12: trans-Oct-2-enoyl-CoA => Octanoyl-CoA. Octanoyl-CoA + NADP+ <=> trans-Oct-2-enoyl-CoA + NADPH + H+ (R03776, EC 1.3.1.38). Catalysed by mitochondrial enoyl-[acyl-carrier protein] reductase / trans-2-enoyl-CoA reductase: Mecr.
Step 13: Octanoyl-CoA + Acetyl-CoA <=> 3-Oxodecanoyl-CoA. Reaction R03778 (Acaa2, Hadhb, 102920646), as in step 16 of reaction sequence 2.
Step 14: 3-Oxodecanoyl-CoA <=> (S)-Hydroxydecanoyl-CoA. Reaction R04743 (Hadh, Ehhadh, Hadha), as in step 15 of reaction sequence 2.
Step 15: (S)-Hydroxydecanoyl-CoA <=> trans-Dec-2-enoyl-CoA. Reaction R04744 (Echs1, Ehhadh, Hadha), as in step 14 of reaction sequence 2.
Step 16: trans-Dec-2-enoyl-CoA => Decanoyl-CoA. Decanoyl-CoA + NADP+ <=> trans-Dec-2-enoyl-CoA + NADPH + H+ (R04753, EC 1.3.1.38). Catalysed by mitochondrial enoyl-[acyl-carrier protein] reductase / trans-2-enoyl-CoA reductase: Mecr.
Step 17: Decanoyl-CoA + Acetyl-CoA <=> 3-Oxododecanoyl-CoA. Reaction R04742 (Acaa2, Hadhb, 102920646), as in step 12 of reaction sequence 2.
Step 18: 3-Oxododecanoyl-CoA <=> (S)-3-Hydroxydodecanoyl-CoA. Reaction R04741 (Hadh, Ehhadh, Hadha), as in step 11 of reaction sequence 2.
Step 19: (S)-3-Hydroxydodecanoyl-CoA <=> 2-trans-Dodecenoyl-CoA. Reaction R04170 (Echs1, Ehhadh, Hadha), as in step 10 of reaction sequence 2.
Step 20: 2-trans-Dodecenoyl-CoA => Lauroyl-CoA. Lauroyl-CoA + NADP+ <=> 2-trans-Dodecenoyl-CoA + NADPH + H+ (R03856, EC 1.3.1.38). Catalysed by mitochondrial enoyl-[acyl-carrier protein] reductase / trans-2-enoyl-CoA reductase: Mecr.
Step 21: Lauroyl-CoA + Acetyl-CoA <=> 3-Oxotetradecanoyl-CoA. Reaction R03858 (Acaa2, Hadhb, 102920646), as in step 8 of reaction sequence 2.
Step 22: 3-Oxotetradecanoyl-CoA <=> (S)-3-Hydroxytetradecanoyl-CoA. Reaction R04739 (Hadh, Ehhadh, Hadha), as in step 7 of reaction sequence 2.
Step 23: (S)-3-Hydroxytetradecanoyl-CoA <=> trans-Tetradec-2-enoyl-CoA. Reaction R04740 (Echs1, Ehhadh, Hadha), as in step 6 of reaction sequence 2.
Step 24: trans-Tetradec-2-enoyl-CoA => Tetradecanoyl-CoA. Tetradecanoyl-CoA + NADP+ <=> trans-Tetradec-2-enoyl-CoA + NADPH + H+ (R03989, EC 1.3.1.38). Catalysed by mitochondrial enoyl-[acyl-carrier protein] reductase / trans-2-enoyl-CoA reductase: Mecr.
Step 25: Tetradecanoyl-CoA + Acetyl-CoA <=> 3-Oxopalmitoyl-CoA. Reaction R03991 (Acaa2, Hadhb, 102920646), as in step 4 of reaction sequence 2.
Step 26: 3-Oxopalmitoyl-CoA <=> (S)-3-Hydroxyhexadecanoyl-CoA. Reaction R04737 (Hadh, Ehhadh, Hadha), as in step 3 of reaction sequence 2.
Step 27: (S)-3-Hydroxyhexadecanoyl-CoA <=> trans-Hexadec-2-enoyl-CoA. Reaction R04738 (Echs1, Ehhadh, Hadha), as in step 2 of reaction sequence 2.
Step 28: trans-Hexadec-2-enoyl-CoA => Palmitoyl-CoA. Palmitoyl-CoA + NADP+ <=> trans-Hexadec-2-enoyl-CoA + NADPH + H+ (R01278, EC 1.3.1.38). Catalysed by mitochondrial enoyl-[acyl-carrier protein] reductase / trans-2-enoyl-CoA reductase: Mecr.

Reaction sequence 4:
Step 1: (6Z,9Z,12Z,15Z,18Z,21Z)-Tetracosahexaenoyl-CoA => (2E,6Z,9Z,12Z,15Z,18Z,21Z)-Tetracosaheptaenoyl-CoA. (6Z,9Z,12Z,15Z,18Z,21Z)-Tetracosahexaenoyl-CoA + Oxygen <=> (2E,6Z,9Z,12Z,15Z,18Z,21Z)-Tetracosaheptaenoyl-CoA + Hydrogen peroxide (R07934, EC 1.3.3.6). Catalysed by acyl-CoA oxidase: Acox1, Acox3.
Step 2: (2E,6Z,9Z,12Z,15Z,18Z,21Z)-Tetracosaheptaenoyl-CoA => (3R,6Z,9Z,12Z,15Z,18Z,21Z)-3-Hydroxytetracosahexaenoyl-CoA. (3R,6Z,9Z,12Z,15Z,18Z,21Z)-3-Hydroxytetracosahexaenoyl-CoA <=> (2E,6Z,9Z,12Z,15Z,18Z,21Z)-Tetracosaheptaenoyl-CoA + H2O (R07935, EC 4.2.1.119). Catalysed by (3R)-3-hydroxyacyl-CoA dehydrogenase / 3a,7a,12a-trihydroxy-5b-cholest-24-enoyl-CoA hydratase / enoyl-CoA hydratase 2: Hsd17b4 (102909314).
Step 3: (3R,6Z,9Z,12Z,15Z,18Z,21Z)-3-Hydroxytetracosahexaenoyl-CoA => (6Z,9Z,12Z,15Z,18Z,21Z)-3-Oxotetracosahexaenoyl-CoA. (3R,6Z,9Z,12Z,15Z,18Z,21Z)-3-Hydroxytetracosahexaenoyl-CoA + NAD+ <=> (6Z,9Z,12Z,15Z,18Z,21Z)-3-Oxotetracosahexaenoyl-CoA + NADH + H+ (R07936, EC 1.1.1.-). Catalysed by (3R)-3-hydroxyacyl-CoA dehydrogenase / 3a,7a,12a-trihydroxy-5b-cholest-24-enoyl-CoA hydratase / enoyl-CoA hydratase 2: Hsd17b4.
Step 4: (6Z,9Z,12Z,15Z,18Z,21Z)-3-Oxotetracosahexaenoyl-CoA => (4Z,7Z,10Z,13Z,16Z,19Z)-Docosahexaenoyl-CoA. (4Z,7Z,10Z,13Z,16Z,19Z)-Docosahexaenoyl-CoA + Acetyl-CoA <=> CoA + (6Z,9Z,12Z,15Z,18Z,21Z)-3-Oxotetracosahexaenoyl-CoA (R07937, EC 2.3.1.16, 2.3.1.176). Catalysed by acetyl-CoA acyltransferase 1: 102920646; sterol carrier protein 2: Scp2 (102911576).
Step 5: New starting compound: (6Z,9Z,12Z,15Z,18Z)-Tetracosapentaenoyl-CoA => (2E,6Z,9Z,12Z,15Z,18Z)-Tetracosahexaenoyl-CoA. (6Z,9Z,12Z,15Z,18Z)-Tetracosapentaenoyl-CoA + Oxygen <=> (2E,6Z,9Z,12Z,15Z,18Z)-Tetracosahexaenoyl-CoA + Hydrogen peroxide (R07950, EC 1.3.3.6). Catalysed by acyl-CoA oxidase: Acox1, Acox3.
Step 6: (2E,6Z,9Z,12Z,15Z,18Z)-Tetracosahexaenoyl-CoA => (3R,6Z,9Z,12Z,15Z,18Z)-3-Hydroxytetracosapentaenoyl-CoA. (3R,6Z,9Z,12Z,15Z,18Z)-3-Hydroxytetracosapentaenoyl-CoA <=> (2E,6Z,9Z,12Z,15Z,18Z)-Tetracosahexaenoyl-CoA + H2O (R07951, EC 4.2.1.119). Catalysed by (3R)-3-hydroxyacyl-CoA dehydrogenase / 3a,7a,12a-trihydroxy-5b-cholest-24-enoyl-CoA hydratase / enoyl-CoA hydratase 2: Hsd17b4.
Step 7: (3R,6Z,9Z,12Z,15Z,18Z)-3-Hydroxytetracosapentaenoyl-CoA => (6Z,9Z,12Z,15Z,18Z)-3-Oxotetracosapentaenoyl-CoA. (3R,6Z,9Z,12Z,15Z,18Z)-3-Hydroxytetracosapentaenoyl-CoA + NAD+ <=> (6Z,9Z,12Z,15Z,18Z)-3-Oxotetracosapentaenoyl-CoA + NADH + H+ (R07952, EC 1.1.1.-). Catalysed by (3R)-3-hydroxyacyl-CoA dehydrogenase / 3a,7a,12a-trihydroxy-5b-cholest-24-enoyl-CoA hydratase / enoyl-CoA hydratase 2: Hsd17b4.
Step 8: (6Z,9Z,12Z,15Z,18Z)-3-Oxotetracosapentaenoyl-CoA => (4Z,7Z,10Z,13Z,16Z)-Docosapentaenoyl-CoA. (4Z,7Z,10Z,13Z,16Z)-Docosapentaenoyl-CoA + Acetyl-CoA <=> CoA + (6Z,9Z,12Z,15Z,18Z)-3-Oxotetracosapentaenoyl-CoA (R07953, EC 2.3.1.16, 2.3.1.176). Catalysed by acetyl-CoA acyltransferase 1: 102920646; sterol carrier protein 2: Scp2.

Reaction sequence 5:
Step 1: Acetyl-CoA => Malonyl-CoA. ATP + Acetyl-CoA + HCO3- <=> ADP + Orthophosphate + Malonyl-CoA (R00742, EC 6.4.1.2). Catalysed by acetyl-CoA carboxylase / biotin carboxylase 1: Acaca (102914038).
Step 2: Malonyl-CoA => Malonyl-[acyl-carrier protein]. Malonyl-CoA + Acyl-carrier protein <=> CoA + Malonyl-[acyl-carrier protein] (R01626, EC 2.3.1.85). Catalysed by fatty acid synthase, animal type: Fasn.
Step 3: From the substrate of step 1: Acetyl-CoA => Acetyl-[acyl-carrier protein]. Acetyl-CoA + Acyl-carrier protein <=> CoA + Acetyl-[acyl-carrier protein] (R01624, EC 2.3.1.85). Catalysed by fatty acid synthase, animal type: Fasn.
Step 4: Acetyl-[acyl-carrier protein] + Malonyl-[acyl-carrier protein] => Acetoacetyl-[acp]. Reaction R04355 (Fasn, Oxsm), as in step 1 of reaction sequence 1.

Further reactions:
- Hexadecanoic acid => Palmitoyl-CoA. ATP + Hexadecanoic acid + CoA <=> AMP + Palmitoyl-CoA + Diphosphate (R01280, EC 6.2.1.3). Catalysed by long-chain-fatty-acid---CoA ligase: Acsl4 (102909530), Acsl1 (102909961), Acsl3 (102919536), Acsl5 (102924746), Acsl6 (102925912); long-chain-fatty-acid---CoA ligase: Acsbg2 (102912582), Acsbg1 (102924381).
- Hexadecanoyl-[acp] => Hexadecanoic acid. Hexadecanoyl-[acp] + H2O <=> Acyl-carrier protein + Hexadecanoic acid (R01706, EC 2.3.1.85). Catalysed by fatty acid synthase, animal type: Fasn.
- Hexadecanoyl-[acp] => 3-Oxostearoyl-[acp]. Hexadecanoyl-[acp] + Malonyl-[acyl-carrier protein] <=> 3-Oxostearoyl-[acp] + Acyl-carrier protein + CO2 (R07762, EC 2.3.1.179, 2.3.1.199). Catalysed by 3-oxoacyl-[acyl-carrier-protein] synthase II: Oxsm; elongation of very long chain fatty acids protein 6: Elovl6 (102911031).
- Palmitoyl-CoA => Hexadecanoic acid. Palmitoyl-CoA + H2O <=> CoA + Hexadecanoic acid (R01274, EC 3.1.2.22). Catalysed by palmitoyl-protein thioesterase: 102906657, Ppt2 (102908211).
- Palmitoyl-CoA => 3-Oxostearoyl-CoA. Malonyl-CoA + Palmitoyl-CoA <=> 3-Oxostearoyl-CoA + CoA + CO2 (R07758, EC 2.3.1.199). Catalysed by elongation of very long chain fatty acids protein 6: Elovl6.
- 3-Oxostearoyl-CoA => 3-Hydroxyoctadecanoyl-CoA. 3-Oxostearoyl-CoA + NADPH + H+ <=> 3-Hydroxyoctadecanoyl-CoA + NADP+ (R07759, EC 1.1.1.330). Catalysed by 17beta-estradiol 17-dehydrogenase / very-long-chain 3-oxoacyl-CoA reductase: Hsd17b12 (102903822).
- 3-Hydroxyoctadecanoyl-CoA => (2E)-Octadecenoyl-CoA. 3-Hydroxyoctadecanoyl-CoA <=> (2E)-Octadecenoyl-CoA + H2O (R07760, EC 4.2.1.134). Catalysed by very-long-chain (3R)-3-hydroxyacyl-CoA dehydratase: Hacd1 (102904490), Hacd3 (102906410), Hacd4 (102912742), Hacd2 (102916383).
- (2E)-Octadecenoyl-CoA => Stearoyl-CoA. (2E)-Octadecenoyl-CoA + NADPH + H+ <=> Stearoyl-CoA + NADP+ (R07761, EC 1.3.1.93). Catalysed by very-long-chain enoyl-CoA reductase: Tecr (102927678).
- Linoleoyl-CoA => gamma-Linolenoyl-CoA. Linoleoyl-CoA + 2 Ferrocytochrome b5 + Oxygen + 2 H+ <=> gamma-Linolenoyl-CoA + 2 Ferricytochrome b5 + 2 H2O (R03814, EC 1.14.19.3). Catalysed by acyl-CoA 6-desaturase (Delta-6 desaturase): Fads2 (102927687).
- (9Z,12Z,15Z)-Octadecatrienoyl-CoA => (6Z,9Z,12Z,15Z)-Octadecatetraenoyl-CoA. (9Z,12Z,15Z)-Octadecatrienoyl-CoA + 2 Ferrocytochrome b5 + Oxygen + 2 H+ <=> (6Z,9Z,12Z,15Z)-Octadecatetraenoyl-CoA + 2 Ferricytochrome b5 + 2 H2O (R07933, EC 1.14.19.3). Catalysed by acyl-CoA 6-desaturase (Delta-6 desaturase): Fads2.
- Oleoyl-CoA => (6Z,9Z)-Octadecadienoyl-CoA. Oleoyl-CoA + 2 Ferrocytochrome b5 + Oxygen + 2 H+ <=> (6Z,9Z)-Octadecadienoyl-CoA + 2 Ferricytochrome b5 + 2 H2O (R12167, EC 1.14.19.3). Catalysed by acyl-CoA 6-desaturase (Delta-6 desaturase): Fads2.
- L-Palmitoylcarnitine => Palmitoyl-CoA. Palmitoyl-CoA + L-Carnitine <=> CoA + L-Palmitoylcarnitine (R01923, EC 2.3.1.21). Catalysed by carnitine O-palmitoyltransferase 1, liver isoform: Cpt1a (102923202); carnitine O-palmitoyltransferase 2: Cpt2 (102910656); carnitine O-palmitoyltransferase 1, muscle isoform: Cpt1b (102923480); carnitine O-palmitoyltransferase 1, brain isoform: Cpt1c (102911009).
- (9Z,12Z,15Z,18Z,21Z)-Tetracosapentaenoyl-CoA => (6Z,9Z,12Z,15Z,18Z,21Z)-Tetracosahexaenoyl-CoA. (9Z,12Z,15Z,18Z,21Z)-Tetracosapentaenoyl-CoA + 2 Ferrocytochrome b5 + Oxygen + 2 H+ <=> (6Z,9Z,12Z,15Z,18Z,21Z)-Tetracosahexaenoyl-CoA + 2 Ferricytochrome b5 + 2 H2O (R11110, EC 1.14.19.3). Catalysed by acyl-CoA 6-desaturase (Delta-6 desaturase): Fads2.
- (9Z,12Z,15Z,18Z)-Tetracosatetraenoyl-CoA => (6Z,9Z,12Z,15Z,18Z)-Tetracosapentaenoyl-CoA. (9Z,12Z,15Z,18Z)-Tetracosatetraenoyl-CoA + 2 Ferrocytochrome b5 + Oxygen + 2 H+ <=> (6Z,9Z,12Z,15Z,18Z)-Tetracosapentaenoyl-CoA + 2 Ferricytochrome b5 + 2 H2O (R11111, EC 1.14.19.3). Catalysed by acyl-CoA 6-desaturase (Delta-6 desaturase): Fads2.
- Icosenoyl-CoA => (8Z,11Z)-Icosadienoyl-CoA. Icosenoyl-CoA + 2 Ferrocytochrome b5 + Oxygen + 2 H+ <=> (8Z,11Z)-Icosadienoyl-CoA + 2 Ferricytochrome b5 + 2 H2O (R12168, EC 1.14.19.3). Catalysed by acyl-CoA 6-desaturase (Delta-6 desaturase): Fads2.
- (8Z,11Z)-Icosadienoyl-CoA => (5Z,8Z,11Z)-Icosatrienoyl-CoA. (8Z,11Z)-Icosadienoyl-CoA + 2 Ferrocytochrome b5 + Oxygen + 2 H+ <=> (5Z,8Z,11Z)-Icosatrienoyl-CoA + 2 Ferricytochrome b5 + 2 H2O (R12169, EC 1.14.19.44). Catalysed by acyl-CoA (8-3)-desaturase (Delta-5 desaturase): Fads1 (102927379).
- (11Z,14Z,17Z)-Icosatrienoyl-CoA => (8Z,11Z,14Z,17Z)-Icosatetraenoyl-CoA. (11Z,14Z,17Z)-Icosatrienoyl-CoA + 2 Ferrocytochrome b5 + Oxygen + 2 H+ <=> (8Z,11Z,14Z,17Z)-Icosatetraenoyl-CoA + 2 Ferricytochrome b5 + 2 H2O (R12170, EC 1.14.19.3). Catalysed by acyl-CoA 6-desaturase (Delta-6 desaturase): Fads2.
- (8Z,11Z,14Z,17Z)-Icosatetraenoyl-CoA => (5Z,8Z,11Z,14Z,17Z)-Icosapentaenoyl-CoA. (8Z,11Z,14Z,17Z)-Icosatetraenoyl-CoA + 2 Ferrocytochrome b5 + Oxygen + 2 H+ <=> (5Z,8Z,11Z,14Z,17Z)-Icosapentaenoyl-CoA + 2 Ferricytochrome b5 + 2 H2O (R11060, EC 1.14.19.44). Catalysed by acyl-CoA (8-3)-desaturase (Delta-5 desaturase): Fads1.
- (11Z,14Z)-Icosadienoyl-CoA => 8,11,14-Eicosatrienoyl-CoA. (11Z,14Z)-Icosadienoyl-CoA + 2 Ferrocytochrome b5 + Oxygen + 2 H+ <=> 8,11,14-Eicosatrienoyl-CoA + 2 Ferricytochrome b5 + 2 H2O (R12171, EC 1.14.19.3). Catalysed by acyl-CoA 6-desaturase (Delta-6 desaturase): Fads2.
- 8,11,14-Eicosatrienoyl-CoA => Arachidonyl-CoA. 8,11,14-Eicosatrienoyl-CoA + 2 Ferrocytochrome b5 + Oxygen + 2 H+ <=> Arachidonyl-CoA + 2 Ferricytochrome b5 + 2 H2O (R11059, EC 1.14.19.44). Catalysed by acyl-CoA (8-3)-desaturase (Delta-5 desaturase): Fads1.
- Malonate => Malonyl-CoA. ATP + Malonate + CoA <=> AMP + Diphosphate + Malonyl-CoA (R12300, EC 6.2.1.76, 6.2.1.-). Catalysed by malonyl-CoA/methylmalonyl-CoA synthetase: Acsf3 (102928252).

Other genes on the map:
- Elovl5 (102904914): elongation of very long chain fatty acids protein 5 [K10244; EC 2.3.1.199]
- Elovl4 (102909723): elongation of very long chain fatty acids protein 4 [K10249; EC 2.3.1.199]
- Elovl7 (102920289): elongation of very long chain fatty acids protein 7 [K10250; EC 2.3.1.199]
- Hsd17b8 (102916707): 17beta-estradiol 17-dehydrogenase / 3alpha(17beta)-hydroxysteroid dehydrogenase (NAD+) / 3-oxoacyl-[acyl-carrier protein] reductase alpha subunit [K13370; EC 1.1.1.62, 1.1.1.239]

This pathway is Fatty acid metabolism - Peromyscus maniculatus bairdii (prairie deer mouse).
KEGG pathway pmav01212

Modules complete in this genome:
- beta-Oxidation, acyl-CoA synthesis (M00086)
- Fatty acid elongation in endoplasmic reticulum (M00415)
- Fatty acid biosynthesis, initiation (M00082)
- Fatty acid biosynthesis, elongation (M00083)
- Fatty acid elongation in mitochondria (M00085)
- beta-Oxidation (M00087)
- beta-Oxidation, peroxisome, VLCFA (M00861)
